Purine and Pyrimidine Biosynthesis in Homo sapiens
Subsystem of NCI_H522_Zielinski_2017_core (PhysiCelldFBA/dfba_sbml_models), a genome-scale metabolic model of Homo sapiens. It holds 14 reactions and 12 genes.
The model file names no subsystems; reactions are grouped by the subsystem or pathway that their identifiers have in BiGG, VMH, KEGG or MetaCyc, so a group may be only a fragment of its pathway.

reaction | equation | compartment | EC | gene rule | PMID
ADSS: adenylosuccinate synthase | L-Aspartate + GTP + IMP -> N6-(1,2-Dicarboxyethyl)-AMP + GDP + 2 H+ + Phosphate | cytosol | 6.3.4.4 | ADSS2 or ADSS1 or ADSS1 | -
AICART: phosphoribosylaminoimidazolecarboxamide formyltransferase | 10-Formyltetrahydrofolate + 5-Amino-1-(5-Phospho-D-ribosyl)imidazole-4-carboxamide <-> 5-Formamido-1-(5-phospho-D-ribosyl)imidazole-4-carboxamide + 5,6,7,8-Tetrahydrofolate | cytosol | 2.1.2.3 | ATIC | -
IMPC: IMP cyclohydrolase | H2O + IMP <-> 5-Formamido-1-(5-phospho-D-ribosyl)imidazole-4-carboxamide | cytosol | 2.1.2.3, 3.5.4.10 | ATIC | -
GARFT: phosphoribosylglycinamide formyltransferase | 10-Formyltetrahydrofolate + N1-(5-Phospho-D-ribosyl)glycinamide <-> N2-Formyl-N1-(5-phospho-D-ribosyl)glycinamide + H+ + 5,6,7,8-Tetrahydrofolate | cytosol | 2.1.2.2 | GART or GART | -
PRFGS: phosphoribosylformylglycinamidine synthase | ATP + N2-Formyl-N1-(5-phospho-D-ribosyl)glycinamide + L-Glutamine + H2O -> ADP + 2-(Formamido)-N1-(5-phospho-D-ribosyl)acetamidine + L-Glutamate + H+ + Phosphate | cytosol | 6.3.5.3 | PFAS | -
PRAIS: phosphoribosylaminoimidazole synthase | ATP + 2-(Formamido)-N1-(5-phospho-D-ribosyl)acetamidine -> ADP + 5-amino-1-(5-phospho-D-ribosyl)imidazole + 2 H+ + Phosphate | cytosol | 6.3.3.1 | GART or GART | -
CTPS2: CTP synthase (glutamine) | ATP + L-Glutamine + H2O + UTP -> ADP + CTP + L-Glutamate + 2 H+ + Phosphate | cytosol | 6.3.4.2 | CTPS2 or CTPS2 | -
DHORTS: dihydroorotase | (S)-Dihydroorotate + H2O <-> N-Carbamoyl-L-aspartate + H+ | cytosol | 3.5.2.3 | CAD | -
IMPD: IMP dehydrogenase | H2O + IMP + NAD+ -> H+ + NADH + Xanthosine 5'-phosphate | cytosol | 1.1.1.205 | IMPDH1 or IMPDH1 or IMPDH2 | -
GMPS2: GMP synthase | ATP + L-Glutamine + H2O + Xanthosine 5'-phosphate -> AMP + L-Glutamate + GMP + 2 H+ + Diphosphate | cytosol | 6.3.5.2 | GMPS | -
OMPDC: orotidine-5'-phosphate decarboxylase | H+ + Orotidine 5'-phosphate -> CO2 + UMP | cytosol | 4.1.1.23 | UMPS | -
ORPT: orotate phosphoribosyltransferase | Orotidine 5'-phosphate + Diphosphate <-> Orotate + 5-Phospho-alpha-D-ribose 1-diphosphate | cytosol | 2.4.2.10 | UMPS | -
GLUPRT: glutamine phosphoribosyldiphosphate amidotransferase | L-Glutamine + H2O + 5-Phospho-alpha-D-ribose 1-diphosphate -> L-Glutamate + Diphosphate + 5-Phospho-beta-D-ribosylamine | cytosol | 2.4.2.14 | PPAT | -
PRAGSr: phosphoribosylglycinamide synthase | ATP + Glycine + 5-Phospho-beta-D-ribosylamine <-> ADP + N1-(5-Phospho-D-ribosyl)glycinamide + H+ + Phosphate | cytosol | 6.3.4.13 | GART or GART | -